Heme synthesis in Streptococcus pneumoniae CGSP14
Subsystem of AGORA2 Streptococcus pneumoniae CGSP14, a genome-scale metabolic model of Streptococcus pneumoniae CGSP14, version 2.01. It holds 7 reactions and 2 genes.

- Fe2+ + Protoporphyrin => 2 H+ + Protoheme in the cytosol. Ferrochelatase, Cytosol, encoded by SPCG_RS05115.
- L-Glutamate 1-semialdehyde <=> 5-Amino-4-oxopentanoate in the cytosol. glutamate-1-semialdehyde aminotransferase (EC 5.4.3.8), no gene assigned.
- 2 5-Amino-4-oxopentanoate => 2 H2O + H+ + Porphobilinogen in the cytosol. Porphobilinogen Synthase (EC 4.2.1.24), no gene assigned.
- H2O + 4 Porphobilinogen => Hydroxymethylbilane + 4 Ammonium in the cytosol. Hydroxymethylbilane Synthase (EC 2.5.1.61, 4.3.1.8), no gene assigned.
- Hydroxymethylbilane => H2O + Uroporphyrinogen III in the cytosol. Uroporphyrinogen-Iii Synthase (EC 4.2.1.75), no gene assigned.
- 4 H+ + Uroporphyrinogen III => 4 CO2 + Coproporphyrinogen III in the cytosol. Uroporphyrinogen Decarboxylase (Uroporphyrinogen Iii) (EC 4.1.1.37), no gene assigned.
- Coproporphyrinogen III + 2 H+ + O2 => 2 CO2 + 2 H2O + Protoporphyrinogen IX in the cytosol. Coproporphyrinogen Oxidase (O2 Required) (EC 1.3.3.3), encoded by SPCG_RS07225.